Methionine and cysteine metabolism in Helicobacter pylori Hp P 62
Subsystem of AGORA2 Helicobacter pylori Hp P 62, a genome-scale metabolic model of Helicobacter pylori Hp P 62, version 2.01. It holds 13 reactions and 13 genes.
Reactions are grouped by the subsystem they have in other AGORA2 strains.

1. 3-Mercaptopyruvate Sulfurtransferase (MCPST), EC 2.8.1.2
   hydrogen cyanide + 3-mercaptopyruvate => H+ + Pyruvate + thiocyanate  (cytoplasm)
   Genes: AYS71_RS07620 or WP_001155627.1 or WP_000376932.1

2. L-methionine-S-oxide reductase, reversible (METSOXR1r), EC 1.8.4.13, 1.8.4.14
   L-Methionine Sulfoxide + Reduced thioredoxin <=> H2O + L-methionine + Oxidized thioredoxin  (cytoplasm)
   Genes: AYS71_RS01135

3. Methionine Adenosyltransferase (METAT), EC 2.5.1.6
   ATP + H2O + L-methionine => S-Adenosyl-L-methionine + phosphate + Diphosphate  (cytoplasm)
   Genes: AYS71_RS00995

4. S-adenosyl-L-methionine:S-adenosyl-L-methionine 3-amino-3-carboxypropyltransferase (AMTH3A3CPT)
   3 S-Adenosyl-L-methionine <=> 3 5-Methylthioadenosine + 4 H+ + Nicotianamine  (cytoplasm)
   Genes: WP_025446777.1

5. cysteine synthase (Thiosulfate) (CYSS3r), EC 2.5.1.47
   O-Acetyl-L-serine + Reduced thioredoxin + thiosulfate(2-) <=> Acetate + L-cysteine + H+ + Sulfite + Oxidized thioredoxin  (cytoplasm)
   Genes: WP_025446777.1

6. Cysteine Desulfhydrase (CYSDS), EC 4.4.1.1
   L-cysteine + H2O => Hydrogen sulfide + Ammonium + Pyruvate  (cytoplasm)
   Genes: AYS71_RS00585 or WP_001242863.1

7. cysteine synthase (CYSS), EC 2.5.1.47
   O-Acetyl-L-serine + Hydrogen sulfide => Acetate + L-cysteine + H+  (cytoplasm)
   Genes: 992089.3.111_8.peg

8. 3-Mercaptopyruvate:Cyanide Sulfurtransferase (HMR_6515), EC 2.8.1.2
   3-mercaptopyruvate + Sulfite => Pyruvate + thiosulfate(2-)  (cytoplasm)
   Genes: WP_001155627.1 or WP_000376932.1 or AYS71_RS07620

9. S-ribosylhomocysteine cleavage enzyme (RHCCE), EC 4.4.1.21
   S-Ribosyl-L-homocysteine => 4,5-dihydroxy-2,3-pentanedione + L-homocysteine  (cytoplasm)
   Genes: WP_000856649.1 or AYS71_RS00580

10. Cystathionine Beta-Synthase (CYSTS), EC 4.2.1.22
   L-homocysteine + L-serine => L-cystathionine + H2O  (cytoplasm)
   Genes: 992089.3.111_8.peg

11. Cystathionine G-Lyase (CYSTGL), EC 4.4.1.1
   L-cystathionine + H2O => 2-Oxobutanoate + L-cysteine + Ammonium  (cytoplasm)
   Genes: AYS71_RS00585

12. Serine acetyltransferase (EC 2.3.1.30) (SERATi)
   Acetyl-CoA + L-serine => O-Acetyl-L-serine + CoA  (cytoplasm)
   Genes: 992089.3.1219_1.peg

13. L-Serine Ammonia-Lyase Ec:4.3.1.17 (r0060)
   L-serine => Ammonium + Pyruvate  (cytoplasm)
   Genes: AYS71_RS00695 and AYS71_RS00695

Genes: WP_025446777.1, AYS71_RS00585, WP_001242863.1, 992089.3.111_8.peg, WP_001155627.1, WP_000376932.1, AYS71_RS07620, AYS71_RS00995, AYS71_RS01135, WP_000856649.1, AYS71_RS00580, 992089.3.1219_1.peg, AYS71_RS00695